iEco1288_CFT073 (cslavenc/allofbiologyateth): Amino acid metabolism
Organism: an organism or community that the file does not name
4 reactions and 6 genes.

- Unnamed4 + H2O => Formate + L-Methionine in the cytosol. formylmethionine deformylase, encoded by c4047.
- L-Lysine <=> Unnamed2 in the cytosol. lysine 2,3-aminomutase, encoded by c5231.
- H+ + selenate => selenite + H2O in the cytosol. selenate reductase, encoded by c3456 and c3458 and c3459.
- L-Glutamine + H+ + Nicotinamide adenine dinucleotide - reduced + 2-keto-4-methylthiobutyrate => L-Glutamate + L-Methionine + Nicotinamide adenine dinucleotide in the cytosol. 2-keto-4-methylthiobutyrate transamination, encoded by c2916.